Pyrimidine catabolism in Staphylococcus aureus M0280
Subsystem of AGORA2 Staphylococcus aureus M0280, a genome-scale metabolic model of Staphylococcus aureus M0280, version 2.01. It holds 10 reactions and 4 genes.

1. DCMP Deaminase, EC 3.5.4.12
   dCMP + H2O + H+ ⇌ dUMP + Ammonium  (cytosol)
   Genes: UGO_RS08175
   Rhea 22927; KEGG R01663; MetaNetX MNXR97185

2. 5-Nucleotidase (dUMP), EC 3.1.3.5, 3.1.3.89
   dUMP + H2O → Deoxyuridine + phosphate  (cytosol)
   Genes: UGO_RS14065
   Rhea 29358; KEGG R02102; MetaNetX MNXR102028

3. 5-Nucleotidase (UMP), EC 3.1.3.5
   H2O + UMP → phosphate + Uridine  (cytosol)
   Genes: UGO_RS14065
   Rhea 29362; KEGG R00963; MetaNetX MNXR102032

4. Pyrimidine-Nucleoside Phosphorylase (Uracil), EC 2.4.2.2, 2.4.2.3
   phosphate + Uridine ⇌ alpha-D-Ribose 1-phosphate + uracil  (cytosol)
   Genes: UGO_RS11115
   Rhea 24391; KEGG R01876; MetaNetX MNXR103377

5. pyrimidine nucleoside phosphorylase cytosine, EC 2.4.2.2
   cytosine + alpha-D-Ribose 1-phosphate ⇌ Cytidine + phosphate  (cytosol)
   Genes: UGO_RS11115
   MetaNetX MNXR4547

6. Cytidine Deaminase, EC 3.5.4.5
   Cytidine + H2O + H+ → Ammonium + Uridine  (cytosol)
   Genes: UGO_RS08075
   Rhea 16072; KEGG R01878; MetaNetX MNXR97039

7. 5-Nucleotidase (dCMP), EC 3.1.3.5, 3.1.3.89
   dCMP + H2O → Deoxycytidine + phosphate  (cytosol)
   Genes: UGO_RS14065
   Rhea 29366; KEGG R01664; MetaNetX MNXR102033

8. Deoxycytidine Deaminase, EC 3.5.4.5
   Deoxycytidine + H2O + H+ → Deoxyuridine + Ammonium  (cytosol)
   Genes: UGO_RS08075
   Rhea 13436; KEGG R02485; MetaNetX MNXR97207

9. 5-Nucleotidase (CMP), EC 3.1.3.5, 3.1.3.91
   CMP + H2O → Cytidine + phosphate  (cytosol)
   Genes: UGO_RS14065
   Rhea 29370; KEGG R00511; MetaNetX MNXR102034

10. 5-Nucleotidase (dTMP), EC 3.1.3.35, 3.1.3.5, 3.1.3.89
   dTMP + H2O → phosphate + Thymidine  (cytosol)
   Genes: UGO_RS14065
   Rhea 11083; KEGG R01569; MetaNetX MNXR102035